AGORA2 Streptococcus agalactiae GB00999: Butanoate metabolism
Organism: Streptococcus agalactiae GB00999
5 reactions and 10 genes.

- (S)-2-Acetolactate + H+ -> (R)-Acetoin + CO2 in the cytosol. acetolactate decarboxylase (EC 4.1.1.5), encoded by WP_000005478.1 or SAG0378_RS0108450.
- (R)-Acetoin + CoA + NAD+ <-> Acetaldehyde + Acetyl-CoA + H+ + NADH in the cytosol. acetoin dehydrogenase complex (EC 2.3.1.190), encoded by SAG0378_RS0105250 and SAG0378_RS0105245 and SAG0378_RS0105260 and SAG0378_RS0105255.
- R R 2 3 Butanediol + NAD+ <-> (R)-Acetoin + H+ + NADH in the cytosol. R R butanediol dehydrogenase (EC 1.1.1.4), encoded by SAG0378_RS0101305.
- Acetoacetyl-CoA + H+ + NADPH -> (S)-3-hydroxybutanoyl-CoA(4-) + NADP+ in the cytosol. acetoacetyl-CoA reductase reversible, encoded by (WP_000153115.1 or SAG0378_RS0107440) or (WP_000153115.1 or SAG0378_RS0107440).
- H2O + NAD+ + Succinic semialdehyde <-> 2 H+ + NADH + Succinate in the cytosol. succinate-semialdehyde dehydrogenase (NAD), reversible (EC 1.2.1.16, 1.2.1.24), encoded by SAG0378_RS0102675.